AGORA2 Enterococcus faecalis Pan7: Arginine and proline metabolism
Organism: Enterococcus faecalis Pan7
15 reactions and 20 genes.

reaction | equation | compartment | EC | gene rule | PMID
5DOAN: 5-deoxyadenosine nuclosidase | 5-Deoxyadenosine + H2O => 5-deoxyribose + Adenine | cytosol | - | - | -
ADMDC: Adenosylmethionine Decarboxylase | S-Adenosyl-L-methionine + H+ => S-Adenosylmethioninamine + CO2 | cytosol | 4.1.1.50 | - | -
AGMD: Agmantine deiminase | agmatinium(2+) + H2O => N-Carbamoylputrescine + Ammonium | cytosol | 3.5.3.12 | UMQ_RS07215 | -
ARGDA: Arginine deiminase | L-arginine + H2O => L-citrulline + Ammonium | cytosol | 3.5.3.6 | UMQ_RS04550 | -
CBMKr: Carbamate kinase | ATP + CO2 + Ammonium <=> ADP + Carbamoyl phosphate + 2 H+ | cytosol | 2.7.2.2 | UMQ_RS04560 or UMQ_RS05570 or UMQ_RS14775 or UMQ_RS07220 | -
EHGLAT: L-Erythro-4-Hydroxyglutamate:2-Oxoglutarate Aminotransferase | 2-Oxoglutarate + erythro-4-hydroxy-L-glutamate(1-) => 4-hydroxy-2-oxoglutarate(2-) + L-glutamate | cytosol | 2.6.1.1 | UMQ_RS14040 or UMQ_RS07890 or UMQ_RS04605 | -
DDPGA: 2-dehydro-3-deoxy-phosphogluconate aldolase | 4-hydroxy-2-oxoglutarate(2-) <=> glyoxylate + Pyruvate | cytosol | 4.1.2.14 | (UMQ_RS17330 or UMQ_RS05750) and (UMQ_RS05750 or UMQ_RS17330) | -
GLU5K: glutamate 5-kinase | ATP + L-glutamate => ADP + L-Glutamate 5-phosphate | cytosol | 2.7.2.11 | 1158666.3.109.peg | -
G5SDr: Glutamate-5-semialdehyde dehydrogenase, reversible | L-Glutamate 5-phosphate + H+ + NADPH <=> L-Glutamate 5-semialdehyde + NADP+ + phosphate | cytosol | 1.2.1.41 | 1158666.3.108.peg | -
ORNTAC: ornithine transacetylase | N(2)-acetyl-L-ornithine + L-glutamate <=> N-acetyl-L-glutamate(2-) + Ornithine | cytosol | 2.3.1.35 | 1158666.3.2251_17.peg or 1158666.3.2788_17.peg | -
ORNCD: ornithine cyclodeaminase | Ornithine => Ammonium + L-proline | cytosol | 4.3.1.12 | 1158666.3.235.peg or 1158666.3.634.peg | -
P5CRyr: L-ProlineNADP+ 5-oxidoreductase | NADP+ + L-proline <=> 1-Pyrroline-5-carboxylate + 2 H+ + NADPH | cytosol | 1.5.1.2 | UMQ_RS08225 or UMQ_RS14270 | -
PRO1x: L-ProlineNAD+ 5-Oxidoreductase | NAD+ + L-proline => 1-Pyrroline-5-carboxylate + 2 H+ + NADH | cytosol | 1.5.1.2, 1.5.99.8 | UMQ_RS08225 or UMQ_RS14270 | -
ORNTA: ornithine transaminase | 2-Oxoglutarate + Ornithine => L-Glutamate 5-semialdehyde + L-glutamate | cytosol | 2.6.1.13 | - | -
MTAN: methylthioadenosine nucleosidase | 5-Methylthioadenosine + H2O => 5-Methylthio-D-ribose + Adenine | cytosol | 3.2.2.16 | UMQ_RS15325 and UMQ_RS15325 | -